One subsystem of AGORA2 Escherichia coli KTE37, a genome-scale metabolic model of Escherichia coli KTE37, version 2.01: 13 reactions and 20 genes.

reaction | equation | compartment | EC | gene rule | PMID
Alanine Racemase | L-alanine ⇌ D-alanine | cytosol | 5.1.1.1 | 1169354.3.2492.peg or 1169354.3.5135.peg | -
D-alanine--D-alanine ligase (EC 6.3.2.4) | 2 D-alanine + ATP → ADP + D-Alanyl-D-alanine + H+ + phosphate | cytosol | 6.3.2.4 | - | -
D-Amino acid dehydrogenase | D-alanine + FAD + H2O → FADH2 + Ammonium + Pyruvate | cytosol | 1.4.99.1 | WG5_RS04340 or WP_001266908.1 | -
N-Acetyl-L-Aspartate Amidohydrolase | N-acetyl-L-aspartate(2-) + H2O → Acetate + L-aspartate | cytosol | 3.5.1.15 | WG5_RS07130 | -
Argininosuccinate Synthase | L-aspartate + ATP + L-citrulline → AMP + N(omega)-(L-Arginino)succinate + H+ + Diphosphate | cytosol | 6.3.4.5 | 1169354.3.4164_23.peg | -
Argininosuccinate Lyase | N(omega)-(L-Arginino)succinate ⇌ L-arginine + Fumarate | cytosol | 4.3.2.1 | 1169354.3.2534_25.peg or 1169354.3.5035_26.peg | -
Asparagine Synthase (Glutamine-Hydrolysing) | L-aspartate + ATP + L-glutamine + H2O → AMP + L-asparagine + L-glutamate + H+ + Diphosphate | cytosol | 6.3.5.4 | 1169354.3.839_11.peg | -
L Aspartate ammonia ligase ADP forming | L-aspartate + ATP + Ammonium ⇌ ADP + L-asparagine + H+ + phosphate | cytosol | - | WG5_RS22480 | -
L-Asparagine Amidohydrolase / Cyanoamino Acid Metabolism / Nitrogen Metabolism Ec:3.5.1.1 Ec:3.5.1.38 | L-asparagine + H2O → L-aspartate + Ammonium | cytosol | 3.5.1.38 | 1169354.3.1894_16.peg or 1169354.3.3816_15.peg | -
asparagine synthetase | L-aspartate + ATP + Ammonium → AMP + L-asparagine + H+ + Diphosphate | cytosol | 6.3.1.1 | 1169354.3.4813.peg | -
L-aspartase | L-aspartate → Fumarate + Ammonium | cytosol | 4.3.1.1 | WP_000069437.1 or WG5_RS16255 | -
Aspartate Transaminase | 2-Oxoglutarate + L-aspartate ⇌ L-glutamate + Oxaloacetate | cytosol | 2.6.1.1 | 1169354.3.1537.peg or 1169354.3.2731.peg or 1169354.3.3486.peg | -
threo-3-hydroxy-L-aspartate ammonia-lyase | threo-3-Hydroxy-L-aspartate ⇌ Ammonium + Oxaloacetate | cytosol | - | WP_000695027.1 or WG5_RS11775 | -

Genes: 1169354.3.2492.peg, 1169354.3.5135.peg, 1169354.3.2534_25.peg, 1169354.3.5035_26.peg, 1169354.3.4164_23.peg, 1169354.3.839_11.peg, 1169354.3.4813.peg, WG5_RS22480, WP_000069437.1, WG5_RS16255, 1169354.3.1537.peg, 1169354.3.2731.peg, 1169354.3.3486.peg, WG5_RS04340, WP_001266908.1, WG5_RS07130, WP_000695027.1, WG5_RS11775, 1169354.3.1894_16.peg, 1169354.3.3816_15.peg

Subsystem: Alanine and aspartate metabolism